Citrobacter_portucalensis_Metacyc (JunGeng/Microbiota-D3): muropeptide degradation
Organism: Citrobacter portucalensis
4 reactions and 6 genes.

- L-alanyl-gamma-D-glutamyl-meso-2,6-diaminopimeloyl-D-alanine + H2O → D-alanine + L-alanyl-gamma-D-glutamyl-meso-diaminopimelate in the system. peptidoglycan LD-carboxypeptidase;muramoyltetrapeptide carboxypeptidase;L,D-carboxypeptidase (EC 3.4.17.13), encoded by LY264_RS14080 or mepS or WP_048235227.1.
- L-alanyl-gamma-D-glutamyl-meso-diaminopimelate + H2O → L-alanyl-D-glutamate + meso-diaminopimelate in the system. murein tripeptide amidase, encoded by WP_032943589.1.
- L-alanyl-D-glutamate ⇌ L-alanyl-L-glutamate in the system. L-Ala-D/L-Glu epimerase (EC 5.1.1.20), encoded by WP_008784909.1.
- L-alanyl-L-glutamate + H2O → L-glutamate + L-alanine in the system. alanylglutamate dipeptidase (EC 3.4.13.18), encoded by pepD.